EMBL GEMs Anaerobiospirillum succiniciproducens DSM 6400: Methionine Metabolism
Organism: Anaerobiospirillum succiniciproducens DSM 6400
10 reactions and 7 genes.
The model file names no subsystems; reactions are grouped by the subsystem or pathway that their identifiers have in BiGG, VMH, KEGG or MetaCyc, so a group may be only a fragment of its pathway.

1. Homoserine O trans acetylase, EC 2.3.1.31
   Acetyl-CoA + L-Homoserine ⇌ CoA + O Acetyl L homoserine  (cytosol)
   Genes: H524_RS0109830

2. O acetylhomoserine  thiol  lyase, EC 2.5.1.49
   Hydrogen sulfide + O Acetyl L homoserine → Acetate + H+ + L-Homocysteine  (cytosol)
   Genes: H524_RS0103340

3. Cystathionine beta synthase, EC 4.2.1.22
   L-Homocysteine + L-Serine → L-Cystathionine + H2O  (cytosol)

4. Cystathionine b-lyase, EC 4.4.1.8
   L-Cystathionine + H2O → L-Homocysteine + Ammonium + Pyruvate  (cytosol)
   Genes: H524_RS15990

5. Homocysteine Methyltransferase, EC 2.1.1.10
   L-Homocysteine + S-Methyl-L-methionine → H+ + 2 L-Methionine  (cytosol)

6. Methionine adenosyltransferase, EC 2.5.1.6
   ATP + H2O + L-Methionine → S-Adenosyl-L-methionine + Phosphate + Diphosphate  (cytosol)
   Genes: metK

7. Cytosine 5 methyltransferase, EC 2.1.1.37
   S-Adenosyl-L-methionine + Cytosine ⇌ S-Adenosyl-L-homocysteine + H+ + 5-Methylcytosine  (cytosol)
   Genes: H524_RS0109105

8. S-adenosylhomocysteine nucleosidase, EC 3.2.2.9
   S-Adenosyl-L-homocysteine + H2O → Adenine + S-Ribosyl-L-homocysteine  (cytosol)
   Genes: H524_RS0101120 or WP_084281576.1

9. Homoserine O-succinyltransferase, EC 2.3.1.46
   L-Homoserine + Succinyl-CoA → CoA + O-Succinyl-L-homoserine  (cytosol)
   Genes: H524_RS0109830

10. O succinylhomoserine lyase  elimination   reversible, EC 4.2.99.9
   H2O + O-Succinyl-L-homoserine → 2-Oxobutanoate + H+ + Ammonium + Succinate  (cytosol)